Pathway: Microbial metabolism in diverse environments - Mucilaginibacter sp. KACC 22773
KEGG pathway muk01120
Organism: Mucilaginibacter sp. KACC 22773 (Prokaryotes > Bacteria > Bacteroidota > Mucilaginibacter)
Genes are placed on KEGG's reference pathway by orthology. The organism may not use every step.
Only part of this genome's gene assignments is listed here.
Class: Pathway map

## Reactions
- Acetyl-CoA <=> Malonyl-CoA. ATP + Acetyl-CoA + HCO3- <=> ADP + Orthophosphate + Malonyl-CoA (R00742, EC 6.4.1.2). Catalysed by acetyl-CoA carboxylase, biotin carboxylase subunit: accC (PQ469_30985); acetyl-CoA carboxylase carboxyl transferase subunit beta: accD (PQ469_13170).
- Fumarate <=> (S)-Malate. (S)-Malate <=> Fumarate + H2O (R01082, EC 4.2.1.2). Catalysed by fumarate hydratase, class II: fumC (PQ469_21105).
- Succinate <=> Succinyl-CoA. ATP + Succinate + CoA <=> ADP + Orthophosphate + Succinyl-CoA (R00405, EC 6.2.1.5). Catalysed by succinyl-CoA synthetase alpha subunit: sucD (PQ469_07515); succinyl-CoA synthetase beta subunit: sucC (PQ469_05805).
- Acetate <=> Acetyl-CoA. ATP + Acetate + CoA <=> AMP + Diphosphate + Acetyl-CoA (R00235, EC 6.2.1.1). Catalysed by acetyl-CoA synthetase: acs (PQ469_25535).
- Pyruvate <=> Acetyl-CoA. Pyruvate + CoA + NAD+ <=> Acetyl-CoA + CO2 + NADH + H+ (R00209, EC 1.2.1.104). Catalysed by dihydrolipoyl dehydrogenase: lpdA (PQ469_02815), lpdA (PQ469_19555).
- 2-Oxoglutarate <=> Succinyl-CoA. 2-Oxoglutarate + CoA + NAD+ <=> Succinyl-CoA + CO2 + NADH + H+ (R08549, EC 1.2.1.105). Catalysed by dihydrolipoyl dehydrogenase: lpdA.
